One subsystem of Path2Models BMID000000141123, a genome-scale metabolic model of Geobacillus sp. (strain C56-T3): 13 reactions and 23 genes.
The model assigns no subsystems; reactions are grouped by the KEGG pathway of their KEGG reaction, so a group may be only a fragment of its pathway. Arrows are two-way because the pipeline did not curate directions.

1. ATP:(R)-glycerate 3-phosphotransferase, EC 2.7.1.31
   H(+) + 3-phospho-D-glycerate + ADP <=> D-glycerate + ATP  (intracellular)
   Genes: GC56T3_3447 or MetaCyc_GI2V_3565_MONOMER

2. D-Glyceraldehyde:NAD+ oxidoreductase, EC 1.2.1.3
   H2O + D-glyceraldehyde + NAD(+) <=> 2 H(+) + NADH(2-) + D-glycerate  (intracellular)
   Genes: GC56T3_0175 or GC56T3_0427 or GC56T3_1548 or GC56T3_2046 or GC56T3_2131 or GC56T3_2813 or GC56T3_3211

3. triacylglycerol acylhydrolase, EC 3.1.1.3, 3.1.1.34, 3.1.1.79
   H2O + a triacylglycerol <=> H(+) + 1,2-diacyl-sn-glycerol + fatty acid anion  (intracellular)
   Genes: GC56T3_1527 or MetaCyc_GI2V_1604_MONOMER

4. 1,2-diacyl-sn-glycerol acylhydrolase, EC 3.1.1.-, 3.1.1.3, 3.1.1.79
   H2O + 1,2-diacyl-sn-glycerol <=> H(+) + a monoacylglycerol + fatty acid anion  (intracellular)
   Genes: GC56T3_1527

5. 1-acylglycerol acylhydrolase, EC 3.1.1.23, 3.1.1.79
   H2O + a monoacylglycerol <=> H(+) + fatty acid anion + alditol  (intracellular)

6. ATP:glycerol 3-phosphotransferase, EC 2.7.1.30
   H(+) + sn-glycerol 3-phosphate(2-) + ADP <=> ATP + alditol  (intracellular)
   Genes: GC56T3_2189 or MetaCyc_GI2V_2280_MONOMER

7. sn-glycerol-3-phosphate phosphohydrolase, EC 3.1.3.21
   H2O + sn-glycerol 3-phosphate(2-) <=> alditol + phosphate  (intracellular)
   Genes: GC56T3_2189

8. ATP:1,2-diacylglycerol 3-phosphotransferase, EC 2.7.1.107
   H(+) + a 1,2-diacylglycerol-3-phosphate + ADP <=> ATP + 1,2-diacyl-sn-glycerol  (intracellular)
   Genes: GC56T3_1000 or MetaCyc_GI2V_445_MONOMER or MetaCyc_GI2V_1070_MONOMER or MetaCyc_GI2V_2726_MONOMER

9. 1,2-diacyl-sn-glycerol 3-phosphate phosphohydrolase, EC 3.1.3.4, 3.1.3.81
   1,2-diacyl-sn-glycerol + phosphate <=> a 1,2-diacylglycerol-3-phosphate + H2O  (intracellular)
   Genes: GC56T3_1000

10. acyl-CoA:1-acyl-sn-glycerol-3-phosphate 2-O-acyltransferase, EC 2.3.1.51
   a 1,2-diacylglycerol-3-phosphate + CoA <=> 1-acyl-sn-glycerol 3-phosphate + acyl-CoA  (intracellular)
   Genes: GC56T3_1276 or MetaCyc_GI2V_1346_MONOMER

11. acyl-CoA:sn-glycerol-3-phosphate 1-O-acyltransferase, EC 2.3.1.15
   CoA + 1-acyl-sn-glycerol 3-phosphate <=> acyl-CoA + sn-glycerol 3-phosphate(2-)  (intracellular)
   Genes: GC56T3_1774 or GC56T3_2365 or MetaCyc_GI2V_1852_MONOMER

12. acyl-CoA:1,2-diacyl-sn-glycerol O-acyltransferase, EC 2.3.1.20
   CoA + a triacylglycerol <=> acyl-CoA + 1,2-diacyl-sn-glycerol  (intracellular)
   Genes: GC56T3_1527

13. UDPgalactose:1,2-diacylglycerol 3-beta-D-galactosyltransferase, EC 2.4.1.46
   H(+) + UDP + 1,2-diacyl-3-beta-D-galactosyl-sn-glycerol <=> 1,2-diacyl-sn-glycerol + UDP-alpha-D-galactose  (intracellular)
   Genes: MetaCyc_GI2V_237_MONOMER

Genes: GC56T3_3447, MetaCyc_GI2V_3565_MONOMER, GC56T3_1527, MetaCyc_GI2V_1604_MONOMER, GC56T3_1276, MetaCyc_GI2V_1346_MONOMER, GC56T3_1774, GC56T3_2365, MetaCyc_GI2V_1852_MONOMER, GC56T3_2189, MetaCyc_GI2V_2280_MONOMER, GC56T3_0175, GC56T3_0427, GC56T3_1548, GC56T3_2046, GC56T3_2131, GC56T3_2813, GC56T3_3211, GC56T3_1000, MetaCyc_GI2V_445_MONOMER, MetaCyc_GI2V_1070_MONOMER, MetaCyc_GI2V_2726_MONOMER, MetaCyc_GI2V_237_MONOMER

Subsystem: Glycerolipid metabolism